AGORA2 Escherichia coli B354: Nucleotide sugar metabolism
Organism: Escherichia coli B354
7 reactions and 13 genes.

- D-Glucose 1-phosphate + GTP + H+ => GDP-glucose + Diphosphate in the cytosol. GTP:alpha-D-glucose-1-phosphate guanylyltransferase, encoded by ECEG_RS15605 or WP_000011622.1.
- CDP-3,6-dideoxy-D-glucose <=> CDP-3,6-dideoxy-D-mannose in the cytosol. CDP-3,6-dideoxy-D-glucose 2-epimerase, encoded by ECEG_RS01085.
- ADP + D-Glucose 1-phosphate + H+ <=> ADP alpha-D-glucoside(2-) + phosphate in the cytosol. ADP:glucose-1-phosphate adenylyltransferase, encoded by WP_001090391.1.
- dTTP + D-Glucose 1-phosphate + H+ => dTDP-glucose(2-) + Diphosphate in the cytosol. Glucose-1-Phosphate Thymidylyltransferase (EC 2.7.7.24), encoded by ECEG_RS0122215 or WP_000676065.1 or ECEG_RS01070.
- dTDP-glucose(2-) => dTDP-4-dehydro-6-deoxy-alpha-D-glucose(2-) + H2O in the cytosol. DTDPglucose 4, 6-Dehydratase (EC 4.2.1.46), encoded by ECEG_RS01075 or WP_001226616.1.
- ADP + H+ + alpha-D-Ribose 5-phosphate <=> ADPribose + phosphate in the cytosol. ADP:D-ribose-5-phosphate adenylyltransferase, encoded by WP_000859533.1 or ECEG_RS18865.
- ATP + alpha-D-Ribose 5-phosphate <=> ADP + H+ + D-Ribose 1,5-bisphosphate in the cytosol. ATP:D-ribose-5-phosphate 1-phosphotransferase, encoded by ECEG_RS14065 or WP_000068076.1.

Genes: ECEG_RS15605, WP_000011622.1, ECEG_RS01085, WP_001090391.1, ECEG_RS0122215, WP_000676065.1, ECEG_RS01070, WP_000859533.1, ECEG_RS18865, ECEG_RS14065, WP_000068076.1, ECEG_RS01075, WP_001226616.1